Suppl1_candida_albicans_GSMM (mohammadmirhakkak/Calbicans_LRhamnosus_EpithelialCells_Interaction): Glycerophospholipid metabolism
Organism: an organism or community that the file does not name
19 reactions.
The model file names no subsystems; reactions are grouped by the subsystem or pathway that their identifiers have in BiGG, VMH, KEGG or MetaCyc, so a group may be only a fragment of its pathway.

1. CTP:1,2-diacyl-sn-glycerol 3-phosphotransferase
   CTP + 1,2-Diacyl-sn-glycerol <=> CDP + phosphatidate  (cytosol)

2. phosphatidylethanolamine 2-acylhydrolase
   H2O + Phosphatidylethanolamine => fatty acid + 1-Acyl-sn-glycero-3-phosphoethanolamine  (cytosol)

3. 1-Acyl-sn-glycero-3-phosphoethanolamine aldehydohydrolase
   H2O + 1-Acyl-sn-glycero-3-phosphoethanolamine => fatty acid + sn-glycero-3-Phosphoethanolamine  (cytosol)

4. Acyl-CoA:1-acyl-sn-glycero-3-phosphoethanolamine O-acyltransferase
   CoA + Phosphatidylethanolamine <=> acyl-CoA + 1-Acyl-sn-glycero-3-phosphoethanolamine  (cytosol)

5. Acyl-CoA:1-acyl-sn-glycero-3-phosphocholine O-acyltransferase
   acyl-CoA + 1-acylglycerophosphocholine <=> CoA + phosphatidylcholine  (cytosol)

6. phosphatidylcholine 2-acylhydrolase
   H2O + phosphatidylcholine => fatty acid + 1-acylglycerophosphocholine  (cytosol)

7. 1-Acyl-sn-glycero-3-phosphocholine acylhydrolase
   H2O + 1-acylglycerophosphocholine => fatty acid + sn-glycero-3-phosphocholine  (cytosol)

8. phosphatidylcholine 1-acylhydrolase
   H2O + phosphatidylcholine => fatty acid + 1-Lysolecithin  (cytosol)

9. 2-Acyl-sn-glycero-3-phosphocholine acylhydrolase
   H2O + 1-Lysolecithin => fatty acid + sn-glycero-3-phosphocholine  (cytosol)

10. rxn07255
   L-serine + phosphatidylcholine <=> choline + Phosphatidylserine  (cytosol)

11. Acetyl-CoA:choline O-acetyltransferase
   acetyl-CoA + choline => CoA + acetylcholine  (cytosol)

12. Acetylcholine aectylhydrolase
   H2O + acetylcholine => acetate + choline  (cytosol)

13. phosphatidylserine 1-acylhydrolase
   H2O + Phosphatidylserine => fatty acid + 2-Acyl-sn-glycero-3-phosphoserine  (cytosol)

14. Acyl-CoA:glycerone-phosphate O-acyltransferase
   acyl-CoA + Glycerone phosphate <=> CoA + Acylglycerone phosphate  (cytosol)

15. sn-Glycerol-3-phosphate:NADP+ 2-oxidoreductase
   NADPH + Glycerone phosphate => NADP(+) + sn-glycerol 3-phosphate  (cytosol)

16. CTP:sn-glycerol-3-phosphate cytidylyltransferase
   CTP + sn-glycerol 3-phosphate => diphosphate + CDP-glycerol  (cytosol)

17. CDPglycerol phosphoglycerohydrolase
   H2O + CDP-glycerol => CMP + sn-glycerol 3-phosphate  (cytosol)

18. phosphatidylethanolamine 1-acylhydrolase
   H2O + Phosphatidylethanolamine => fatty acid + 2-Acyl-sn-glycero-3-phosphoethanolamine  (cytosol)

19. L-2-Lysophosphatidylethanolamine aldehydohydrolase
   H2O + 2-Acyl-sn-glycero-3-phosphoethanolamine => fatty acid + sn-glycero-3-Phosphoethanolamine  (cytosol)